One subsystem of Acetobacter_nitrogenifigens_DSM_23921_SEED_model (sandialabs/RetSynth), a genome-scale metabolic model of Acetobacter nitrogenifigens DSM 23921 = NBRC 105050: 25 reactions and 24 genes.
The model file names no subsystems; reactions are grouped by the subsystem or pathway that their identifiers have in BiGG, VMH, KEGG or MetaCyc, so a group may be only a fragment of its pathway.

1. L-Arginine carboxy-lyase, EC 4.1.1.19
   H+ + L-Arginine → CO2 + Agmatine  (cytosol_0)
   Genes: kb|g.206997.CDS.767

2. Agmatine amidinohydrolase, EC 3.5.3.11
   H2O + Agmatine → Putrescine + Urea  (cytosol_0)
   Genes: kb|g.206997.CDS.2585

3. N2-Acetyl-L-ornithine:2-oxoglutarate aminotransferase, EC 2.6.1.11
   2-Oxoglutarate + N-Acetylornithine ⇌ 2-Acetamido-5-oxopentanoate + L-Glutamate  (cytosol_0)
   Genes: kb|g.206997.CDS.43

4. ATP:L-glutamate 5-phosphotransferase, EC 2.7.2.11
   H+ + ATP + L-Glutamate ⇌ L-Glutamyl 5-phosphate + ADP  (cytosol_0)
   Genes: kb|g.206997.CDS.23

5. L-Glutamate-5-semialdehyde:NADP+ 5-oxidoreductase (phosphorylationg), EC 1.2.1.41
   L-Glutamyl 5-phosphate + NADPH → L-Glutamate5-semialdehyde + NADP + Phosphate  (cytosol_0)
   Genes: kb|g.206997.CDS.2033

6. L-Glutamate 5-semialdehyde:NAD+ oxidoreductase, EC 1.5.1.12
   L-Glutamate5-semialdehyde + H2O + NAD → 2 H+ + NADH + L-Glutamate  (cytosol_0)
   Genes: kb|g.206997.CDS.163

7. Acetyl-CoA:L-glutamate N-acetyltransferase, EC 2.3.1.1
   L-Glutamate + Acetyl-CoA → H+ + N-Acetyl-L-glutamate + CoA  (cytosol_0)
   Genes: kb|g.206997.CDS.1379

8. N2-Acetyl-L-ornithine:L-glutamate N-acetyltransferase, EC 2.3.1.35
   L-Glutamate + N-Acetylornithine ⇌ Ornithine + N-Acetyl-L-glutamate  (cytosol_0)
   Genes: kb|g.206997.CDS.1379

9. L-Ornithine carboxy-lyase, EC 4.1.1.17
   H+ + Ornithine → Putrescine + CO2  (cytosol_0)
   Genes: kb|g.206997.CDS.767

10. L-Ornithine ammonia-lyase(cyclizing), EC 4.3.1.12
   Ornithine → H+ + NH3 + L-Proline  (cytosol_0)
   Genes: kb|g.206997.CDS.926

11. L-Proline:NAD+ 5-oxidoreductase, EC 1.5.1.2
   L-Proline + NAD ⇌ H+ + NADH + 1-Pyrroline-5-carboxylate  (cytosol_0)
   Genes: kb|g.206997.CDS.1497

12. Proline dehydrogenase, EC 1.5.99.8
   FAD + L-Proline ⇌ FADH2 + 1-Pyrroline-5-carboxylate  (cytosol_0)
   Genes: kb|g.206997.CDS.163

13. L-Proline:NADP+ 5-oxidoreductase, EC 1.5.1.2
   NADP + L-Proline ⇌ H+ + 1-Pyrroline-5-carboxylate + NADPH  (cytosol_0)
   Genes: kb|g.206997.CDS.1497

14. Carbamoyl-phosphate:L-ornithine carbamoyltransferase, EC 2.1.3.3
   Ornithine + Carbamoylphosphate → 2 H+ + Phosphate + Citrulline  (cytosol_0)
   Genes: kb|g.206997.CDS.386

15. N2-Acetyl-L-ornithine amidohydrolase, EC 3.5.1.14
   H2O + N-Acetylornithine ⇌ Ornithine + Acetate  (cytosol_0)
   Genes: kb|g.206997.CDS.1354 or kb|g.206997.CDS.2662

16. ATP:N-acetyl-L-glutamate 5-phosphotransferase, EC 2.7.2.8
   H+ + ATP + N-Acetyl-L-glutamate ⇌ n-acetylglutamyl-phosphate + ADP  (cytosol_0)
   Genes: kb|g.206997.CDS.667

17. N-Acetyl-L-glutamate-5-semialdehyde:NADP+ 5-oxidoreductase, EC 1.2.1.38
   n-acetylglutamyl-phosphate + NADPH → NADP + 2-Acetamido-5-oxopentanoate + Phosphate  (cytosol_0)
   Genes: kb|g.206997.CDS.509

18. L-glutamate 5-semialdehyde dehydratase (spontaneous)
   L-Glutamate5-semialdehyde → H+ + H2O + 1-Pyrroline-5-carboxylate  (cytosol_0)
   Genes: unknown gene

19. succinyl-CoA:L-arginine N2-succinyltransferase, EC 2.3.1.109
   Succinyl-CoA + L-Arginine → N2-Succinyl-L-arginine + H+ + CoA  (cytosol_0)
   Genes: kb|g.206997.CDS.1170

20. N2-succinyl-L-arginine iminohydrolase (decarboxylating), EC 3.5.3.23
   N2-Succinyl-L-arginine + 2 H+ + 2 H2O → 2 NH3 + CO2 + N2-Succinyl-L-ornithine  (cytosol_0)
   Genes: kb|g.206997.CDS.1126

21. 4-Guanidinobutanamide amidohydrolase, EC 3.5.1.4
   H2O + 4-Guanidinobutanamide → 4-Guanidinobutanoate + NH3  (cytosol_0)
   Genes: kb|g.206997.CDS.1759

22. Urea-1-carboxylate amidohydrolase, EC 3.5.1.54
   3 H+ + Allophanate + H2O → 2 NH3 + 2 CO2  (cytosol_0)
   Genes: kb|g.206997.CDS.2667 and kb|g.206997.CDS.2326

23. 4-Aminobutyraldehyde:NAD+ oxidoreductase, EC 1.2.1.3
   4-Aminobutanal + NADP + H2O → 2 H+ + GABA + NADPH  (cytosol_0)
   Genes: kb|g.206997.CDS.2588 or kb|g.206997.CDS.1514 or kb|g.206997.CDS.2155 or kb|g.206997.CDS.2334 or kb|g.206997.CDS.2995

24. 4-aminobutanal:NAD+ 1-oxidoreductase, EC 1.2.1.3
   4-Aminobutanal + H2O + NAD → 2 H+ + NADH + GABA  (cytosol_0)
   Genes: kb|g.206997.CDS.2588 or kb|g.206997.CDS.1514 or kb|g.206997.CDS.2155 or kb|g.206997.CDS.2334 or kb|g.206997.CDS.2995

25. trans-4-Hydroxy-L-proline:NAD+ oxidoreductase, EC 1.5.99.8
   FAD + trans-4-Hydroxy-L-proline ⇌ 3-Hydroxy-L-1-pyrroline-5-carboxylate + FADH2  (cytosol_0)
   Genes: kb|g.206997.CDS.163

Genes: kb|g.206997.CDS.767, kb|g.206997.CDS.1497, kb|g.206997.CDS.43, kb|g.206997.CDS.163, kb|g.206997.CDS.1170, kb|g.206997.CDS.1759, kb|g.206997.CDS.2033, kb|g.206997.CDS.1126, kb|g.206997.CDS.926, kb|g.206997.CDS.23, kb|g.206997.CDS.2667, kb|g.206997.CDS.2326, kb|g.206997.CDS.2588, kb|g.206997.CDS.1514, kb|g.206997.CDS.2155, kb|g.206997.CDS.2334, kb|g.206997.CDS.2995, kb|g.206997.CDS.1379, kb|g.206997.CDS.509, kb|g.206997.CDS.386, kb|g.206997.CDS.1354, kb|g.206997.CDS.2662, kb|g.206997.CDS.667, kb|g.206997.CDS.2585

Subsystem: Arginine and proline metabolism